Path2Models BMID000000141217: Steroid degradation
Organism: Comamonas testosteroni (strain CNB-2)
11 reactions and 10 genes.
The model assigns no subsystems; reactions are grouped by the KEGG pathway of their KEGG reaction, so a group may be only a fragment of its pathway. Arrows are two-way because the pipeline did not curate directions.

reaction | equation | compartment | EC | gene rule | PMID
MNXR56775_i: 3,4-Dihydroxy-9,10-secoandrosta-1,3,5(10)-triene-9,17-dione:oxygen 4,5-oxidoreductase (decyclizing) | H(+) + 3-Hydroxy-5,9,17-trioxo-4,5:9,10-disecoandrosta-1(10),2-dien-4-oate <=> 3,4-dihydroxy-9,10-secoandrosta-1,3,5(10)-triene-9,17-dione + dioxygen | intracellular | 1.13.11.25 | CtCNB1_1275 | -
MNXR61233_i: 3-hydroxy-9,10-secoandrosta-1,3,5(10)-triene-9,17-dione,FMNH2:oxygen oxidoreductase | H(+) + H2O + 3,4-dihydroxy-9,10-secoandrosta-1,3,5(10)-triene-9,17-dione + flavin mononucleotide <=> FMNH2 + dioxygen + 3-hydroxy-9,10-secoandrosta-1,3,5(10)-triene-9,17-dione | intracellular | 1.14.14.12 | CtCNB1_1355 or CtCNB1_1356 | -
MNXR19062_i: androsta-1,4-diene-3,17-dione,NADH:oxygen oxidoreductase (9alpha-hydroxylating) | H2O + 9alpha-hydroxyandrosta-1,4-diene-3,17-dione + NAD(+) <=> H(+) + NADH(2-) + androsta-1,4-diene-3,17-dione + dioxygen | intracellular | 1.14.13.142 | CtCNB1_1306 or CtCNB1_1359 | -
MNXR58216_i: androstenedione:acceptor Delta1-oxidoreductase | androstenedione + an oxidized electron acceptor <=> AH2 + androsta-1,4-diene-3,17-dione | intracellular | 1.3.99.4 | CtCNB1_1357 | -
MNXR59290_i: 3-Oxo-5alpha-steroid:(acceptor) delta4-oxidoreductase | 5alpha-androstane-3,17-dione + an oxidized electron acceptor <=> androstenedione + AH2 | intracellular | 1.3.99.5 | CtCNB1_1358 | -
MNXR3029_i: Testosterone:NAD+ 17-oxidoreductase | H(+) + NADH(2-) + androstenedione <=> testosterone + NAD(+) | intracellular | 1.1.1.239, 1.1.1.51, 1.1.1.62, 1.1.1.63 | CtCNB1_1764 | -
MNXR61272_i: epiandrosterone:NAD+ oxidoreductase | H(+) + NADH(2-) + 5alpha-androstane-3,17-dione <=> epiandrosterone + NAD(+) | intracellular | 1.1.1.51 | CtCNB1_1764 | -
MNXR10128_i: dehydroepiandrosterone:NAD+ oxidoreductase | H(+) + NADH(2-) + 5-androstene-3,17-dione <=> dehydroepiandrosterone + NAD(+) | intracellular | 1.1.1.145, 1.1.1.51 | CtCNB1_1764 | -
MNXR3030_i: Testosterone:NADP+ 17-oxidoreductase | H(+) + androstenedione + NADPH <=> testosterone + NADP(+) | intracellular | 1.1.1.239, 1.1.1.51, 1.1.1.62, 1.1.1.63, 1.1.1.64 | CtCNB1_1764 | -
MNXR9757_i: 5-androstene-3,17-dione delta5-delta4-isomerase | androstenedione <=> 5-androstene-3,17-dione | intracellular | 5.3.3.1 | CtCNB1_1323 | -
MNXR61251_i: 4,5:9,10-diseco-3-hydroxy-5,9,17-trioxoandrosta-1(10),2-diene-4-oate hydrolase ( (2Z,4Z)-2-hydroxyhexa-2,4-dienoate-forming) | H2O + 3-Hydroxy-5,9,17-trioxo-4,5:9,10-disecoandrosta-1(10),2-dien-4-oate <=> H(+) + 2-Hydroxy-cis-hex-2,4-dienoate + 9,17-dioxo-1,2,3,4,10,19-hexanorandrostan-5-oate | intracellular | 3.7.1.17 | CtCNB1_1354 | -

Genes: CtCNB1_1355, CtCNB1_1356, CtCNB1_1275, CtCNB1_1354, CtCNB1_1357, CtCNB1_1306, CtCNB1_1359, CtCNB1_1764, CtCNB1_1358, CtCNB1_1323